One subsystem of Path2Models BMID000000141067, a genome-scale metabolic model of Actinoplanes missouriensis (strain ATCC 14538 / DSM 43046 / CBS 188.64 / JCM 3121 / NCIMB 12654 / NBRC 102363 / 431): 32 reactions and 77 genes.
The model assigns no subsystems; reactions are grouped by the KEGG pathway of their KEGG reaction, so a group may be only a fragment of its pathway. Arrows are two-way because the pipeline did not curate directions.

1. Succinate:CoA ligase (ADP-forming), EC 6.2.1.4, 6.2.1.5
   ADP + phosphate + succinyl-CoA(5-) ⇌ CoA + succinate(2-) + ATP  (intracellular)
   Genes: AMIS_7160 or AMIS_7170

2. Succinate:(acceptor) oxidoreductase, EC 1.3.5.1, 1.3.99.1
   H(+) + succinate(2-) + FAD ⇌ H(+) + FADH2 + fumarate(2-)  (intracellular)
   Genes: AMIS_14840 or AMIS_14850 or AMIS_14860 or AMIS_73750 or AMIS_73760

3. (S)-malate hydro-lyase (fumarate-forming), EC 4.2.1.2
   H2O + fumarate(2-) ⇌ (S)-malate  (intracellular)
   Genes: AMIS_77360 or AMIS_77390

4. (S)-malate:NAD+ oxidoreductase, EC 1.1.1.299, 1.1.1.37, 1.1.1.38
   H(+) + NADH(2-) + oxaloacetate ⇌ NAD(+) + (S)-malate  (intracellular)
   Genes: AMIS_33680

5. succinyl-CoA:malate CoA-transferase, EC 2.8.3.-
   succinyl-CoA(5-) + (S)-malate ⇌ (S)-malyl-CoA + succinate(2-)  (intracellular)
   Genes: AMIS_7160 or AMIS_7170

6. (S)-3-Hydroxybutanoyl-CoA:NAD+ oxidoreductase, EC 1.1.1.157, 1.1.1.211, 1.1.1.35
   H(+) + NADH(2-) + acetoacetyl-CoA(4-) ⇌ (S)-3-hydroxybutanoyl-CoA(4-) + NAD(+)  (intracellular)
   Genes: AMIS_60620 or AMIS_71840

7. (S)-3-Hydroxybutanoyl-CoA hydro-lyase, EC 4.2.1.-, 4.2.1.116, 4.2.1.17, 4.2.1.55
   H2O + crotonoyl-CoA(4-) ⇌ (S)-3-hydroxybutanoyl-CoA(4-)  (intracellular)
   Genes: AMIS_19260 or AMIS_19440 or AMIS_21700 or AMIS_39540 or AMIS_43190 or AMIS_60620

8. 5-methyltetrahydrofolate:NAD+ oxidoreductase, EC 1.5.1.20
   H(+) + NADH(2-) + (6R)-5,10-methylenetetrahydrofolate ⇌ 5-methyltetrahydrofolate(2-) + NAD(+)  (intracellular)
   Genes: AMIS_14780

9. isocitrate hydro-lyase (cis-aconitate-forming), EC 4.2.1.3
   H2O + cis-aconitate(3-) ⇌ isocitrate(3-)  (intracellular)
   Genes: AMIS_16520

10. Isocitrate:NADP+ oxidoreductase (decarboxylating), EC 1.1.1.42
   CO(2) + 2-oxoglutarate + NADPH ⇌ NADP(+) + isocitrate(3-)  (intracellular)
   Genes: AMIS_7240

11. 3-hydroxypropionate:NADP+ oxidoreductase, EC 1.1.1.-, 1.1.1.298
   H(+) + 3-oxopropanoate + NADPH ⇌ NADP(+) + 3-hydroxypropanoate  (intracellular)
   Genes: AMIS_78930

12. 3-oxopropanoate:NADP+ oxidoreductase (CoA-malonylating), EC 1.2.1.-, 1.2.1.18, 1.2.1.75
   H(+) + malonyl-CoA(5-) + NADPH ⇌ CoA + 3-oxopropanoate + NADP(+)  (intracellular)
   Genes: AMIS_37580 or AMIS_48600

13. 5,10-methylenetetrahydrofolate:NADP+ oxidoreductase, EC 1.5.1.5
   (6R)-5,10-methylenetetrahydrofolate + NADP(+) ⇌ (6R)-5,10-methenyltetrahydrofolate + NADPH  (intracellular)
   Genes: AMIS_68430

14. 5,10-Methenyltetrahydrofolate 5-hydrolase (decyclizing), EC 3.5.4.9, 6.3.4.3
   H2O + (6R)-5,10-methenyltetrahydrofolate ⇌ H(+) + 10-formyltetrahydrofolate(2-)  (intracellular)
   Genes: AMIS_68430

15. Formate:tetrahydrofolate ligase (ADP-forming), EC 3.5.4.9, 6.3.4.3
   ATP + formate + (6S)-5,6,7,8-tetrahydrofolate ⇌ 10-formyltetrahydrofolate(2-) + ADP + phosphate  (intracellular)
   Genes: AMIS_7200 or AMIS_7210

16. formate:NADP+ oxidoreductase, EC 1.2.1.2, 1.2.1.43
   formate + NADP(+) ⇌ CO(2) + NADPH  (intracellular)
   Genes: AMIS_59130 or AMIS_59140 or AMIS_59150

17. 2-oxoglutarate:ferredoxin oxidoreductase (decarboxylating), EC 1.2.7.3
   2 H(+) + CO(2) + 2 reduced ferredoxin + succinyl-CoA(5-) ⇌ CoA + 2 oxidized ferredoxin + 2-oxoglutarate  (intracellular)
   Genes: AMIS_75710 or AMIS_75720 or AMIS_13880 or AMIS_13890 or AMIS_25770 or AMIS_72780 or AMIS_74540

18. pyruvate:ferredoxin 2-oxidoreductase (CoA-acetylating), EC 1.2.7.-, 1.2.7.1
   H(+) + CO(2) + reduced ferredoxin + acetyl-CoA(4-) ⇌ CoA + oxidized ferredoxin + pyruvate  (intracellular)
   Genes: AMIS_13170 or AMIS_13890 or AMIS_25770 or AMIS_33690 or AMIS_33700 or AMIS_33710 or AMIS_43120 or AMIS_58960 or AMIS_74540 or AMIS_760 or AMIS_770 or AMIS_780

19. ATP:pyruvate,phosphate phosphotransferase, EC 2.7.9.1
   pyruvate + ATP + phosphate ⇌ H(+) + diphosphate(3-) + AMP + phosphoenolpyruvate  (intracellular)
   Genes: AMIS_51000

20. phosphate:oxaloacetate carboxy-lyase (adding phosphate;phosphoenolpyruvate-forming), EC 4.1.1.31
   H(+) + oxaloacetate + phosphate ⇌ CO(2) + H2O + phosphoenolpyruvate  (intracellular)
   Genes: AMIS_7460 or AMIS_74370

21. ATP:pyruvate,water phosphotransferase, EC 2.7.9.2
   H2O + pyruvate + ATP ⇌ 2 H(+) + AMP + phosphoenolpyruvate + phosphate  (intracellular)
   Genes: AMIS_36040 or AMIS_39750 or AMIS_15730

22. Acetate:CoA ligase (AMP-forming), EC 6.2.1.1
   diphosphate(3-) + AMP + acetyl-CoA(4-) ⇌ CoA + acetate + ATP  (intracellular)
   Genes: AMIS_25560 or AMIS_3110

23. ATP:acetate phosphotransferase, EC 2.7.2.1, 2.7.2.15
   acetyl phosphate(2-) + ADP ⇌ acetate + ATP  (intracellular)
   Genes: AMIS_72810

24. citrate hydro-lyase (cis-aconitate-forming), EC 4.2.1.3, 4.2.1.4
   H2O + cis-aconitate(3-) ⇌ citrate  (intracellular)
   Genes: AMIS_16520

25. acetyl-CoA:oxaloacetate C-acetyltransferase [(pro-S)-carboxymethyl-forming, ADP-phosphorylating], EC 2.3.3.8, 4.1.3.6
   CoA + citrate + ATP ⇌ acetyl-CoA(4-) + oxaloacetate + ADP + phosphate  (intracellular)
   Genes: AMIS_38370 or AMIS_3890 or AMIS_45810 or AMIS_54330 or AMIS_57030

26. Acetyl-CoA:acetyl-CoA C-acetyltransferase, EC 2.3.1.16, 2.3.1.9
   CoA + acetoacetyl-CoA(4-) ⇌ 2 acetyl-CoA(4-)  (intracellular)
   Genes: AMIS_19320 or AMIS_19400 or AMIS_21660 or AMIS_31070 or AMIS_42110 or AMIS_56270 or AMIS_60610 or AMIS_71680 or AMIS_7750

27. acetyl-CoA:phosphate acetyltransferase, EC 2.3.1.8
   CoA + acetyl phosphate(2-) ⇌ acetyl-CoA(4-) + phosphate  (intracellular)
   Genes: AMIS_72800

28. Acetyl-CoA:carbon-dioxide ligase (ADP-forming), EC 6.4.1.2
   H(+) + malonyl-CoA(5-) + ADP + phosphate ⇌ acetyl-CoA(4-) + ATP + bicarbonate  (intracellular)
   Genes: AMIS_250 or AMIS_74520

29. Propanoyl-CoA:carbon-dioxide ligase (ADP-forming), EC 6.4.1.3
   H(+) + (S)-methylmalonyl-CoA(5-) + ADP + phosphate ⇌ ATP + bicarbonate + propionyl-CoA(4-)  (intracellular)
   Genes: AMIS_74440 or AMIS_78200

30. (R)-Methylmalonyl-CoA CoA-carbonylmutase, EC 5.4.99.2
   succinyl-CoA(5-) ⇌ (R)-methylmalonyl-CoA(5-)  (intracellular)
   Genes: AMIS_7150 or AMIS_71640 or AMIS_74620

31. Methylmalonyl-CoA epimerase, EC 5.1.99.1
   (R)-methylmalonyl-CoA(5-) ⇌ (S)-methylmalonyl-CoA(5-)  (intracellular)
   Genes: AMIS_71690

32. 3-Hydroxypropionyl-CoA hydro-lyase, EC 4.2.1.116, 4.2.1.17
   H2O + acryloyl-CoA(4-) ⇌ 3-hydroxypropanoyl-CoA(4-)  (intracellular)
   Genes: AMIS_19260 or AMIS_19440 or AMIS_21700 or AMIS_39540 or AMIS_43190 or AMIS_60620

Subsystem: Carbon fixation pathways in prokaryotes